Biosynthesis of siderophore group nonribosomal peptides - Enterobacter sp. R4-368
KEGG pathway enr01053
Organism: Enterobacter sp. R4-368 (Prokaryotes > Bacteria > Enterobacteria > Enterobacter)
Genes are placed on KEGG's reference pathway by orthology. The organism may not use every step.
Class: Metabolism > Metabolism of terpenoids and polyketides

Reactions:
- Chorismate <=> Isochorismate (R01717, EC 5.4.4.2). Catalysed by isochorismate synthase: H650_21610; menaquinone-specific isochorismate synthase: H650_07225.
- Isochorismate => (2S,3S)-2,3-Dihydro-2,3-dihydroxybenzoate. Isochorismate + H2O <=> (2S,3S)-2,3-Dihydro-2,3-dihydroxybenzoate + Pyruvate (R03037, EC 3.3.2.1). Catalysed by bifunctional isochorismate lyase / aryl carrier protein: H650_21620.
- (2S,3S)-2,3-Dihydro-2,3-dihydroxybenzoate => 2,3-Dihydroxybenzoate. (2S,3S)-2,3-Dihydro-2,3-dihydroxybenzoate + NAD+ <=> 2,3-Dihydroxybenzoate + NADH + H+ (R01505, EC 1.3.1.28). Catalysed by 2,3-dihydro-2,3-dihydroxybenzoate dehydrogenase: H650_21625.
- 2,3-Dihydroxybenzoate => Enterochelin. 6 ATP + 3 2,3-Dihydroxybenzoate + 3 L-Serine <=> Enterochelin + 6 AMP + 6 Diphosphate (R07644, EC 6.3.2.14). Catalysed by bifunctional isochorismate lyase / aryl carrier protein: H650_21620; enterobactin synthetase component D / holo-[acyl-carrier protein] synthase: H650_11275; 2,3-dihydroxybenzoate---[aryl-carrier protein] ligase: entE (H650_21615); L-serine---[L-seryl-carrier protein] ligase: entF (H650_21565).

Other genes on the map:
- H650_21630: acyl-CoA esterase [K24147]
